Cardiolipin Biosynthesis CL(20:2(11Z,14Z)/14:0/18:4(6Z,9Z,12Z,15Z)/20:3(11Z,14Z,17Z)) (SMP0671585)

Organism: Rattus norvegicus
Category: Metabolite Pathway / Metabolic
Propagated by homology from SMP

Summary
Cardiolipin (CL) is an important component of the inner mitochondrial membrane where it constitutes about 20% of the total lipid composition. It is essential for the optimal function of numerous enzymes that are involved in mitochondrial energy metabolism (Wikipedia). Cardiolipin biosynthesis occurs mainly in the mitochondria, but there also exists an alternative synthesis route for CDP-diacylglycerol that takes place in the endoplasmic reticulum. This second route may supplement this pathway. All membrane-localized enzymes are coloured dark green in the image. First, dihydroxyacetone phosphate (or glycerone phosphate) from glycolysis is used by the cytosolic enzyme glycerol-3-phosphate dehydrogenase [NAD(+)] to synthesize sn-glycerol 3-phosphate. Second, the mitochondrial outer membrane enzyme glycerol-3-phosphate acyltransferase esterifies an acyl-group to the sn-1 position of sn-glycerol 3-phosphate to form 1-acyl-sn-glycerol 3-phosphate (lysophosphatidic acid or LPA). Third, the enzyme 1-acyl-sn-glycerol-3-phosphate acyltransferase converts LPA into phosphatidic acid (PA or 1,2-diacyl-sn-glycerol 3-phosphate) by esterifying an acyl-group to the sn-2 position of the glycerol backbone. PA is then transferred to the inner mitochondrial membrane to continue cardiolipin synthesis. Fourth, magnesium-dependent phosphatidate cytidylyltransferase catalyzes the conversion of PA into CDP-diacylglycerol. Fifth, CDP-diacylglycerol--glycerol-3-phosphate 3-phosphatidyltransferase synthesizes phosphatidylglycerophosphate (PGP). Sixth, phosphatidylglycerophosphatase and protein-tyrosine phosphatase dephosphorylates PGP to form phosphatidylglycerol (PG). Last, cardiolipin synthase catalyzes the synthesis of cardiolipin by transferring a phosphatidyl group from a second CDP-diacylglycerol to PG. It requires a divalent metal cation cofactor.

References
PMID 15057822, PMID 22673903, PMID 15489334, PMID 15632090